N-glycan degradation in Bifidobacterium animalis subsp lactis B420
Subsystem of AGORA2 Bifidobacterium animalis subsp lactis B420, a genome-scale metabolic model of Bifidobacterium animalis subsp lactis B420, version 2.01. It holds 7 reactions and 17 genes.

- N4-(Acetyl-Beta-D-Glucosaminyl)Asparagine + H2O <=> N-acetyl-D-glucosamine + L-asparagine in the cytosol. 1-beta-Aspartyl-N-acetyl-D-glucosaminylamine L-asparaginohydrolase, encoded by WP_004217914.1.
- alpha-L-Fucoside + H2O <=> L-fucose + alcohol in the cytosol. alpha-L-fucoside fucohydrolase, encoded by W7Y_RS00320.
- N-acetylneuraminate + GT1b <=> GQ1 + H2O in the cytosol. Acylneuraminyl hydrolase, encoded by WP_004218448.1 or W7Y_RS00755 or W7Y_RS00230.
- N-acetylneuraminate + D-galactosyl-N-acylsphingosine + H+ <=> N-Acetylneuraminyl-Galactosylceramide + H2O in the cytosol. Acylneuraminyl hydrolase, encoded by WP_004218448.1 or W7Y_RS00230 or W7Y_RS00755.
- beta-D-Mannoside + H2O <=> D-Mannose + ROH in the cytosol. beta-D-mannoside mannohydrolase, encoded by W7Y_RS00760.
- D-Glucoside + H2O <=> D-glucose + ROH in the cytosol. D-Glucoside glucohydrolase (EC 3.2.1.20, 3.2.1.22), encoded by W7Y_RS00760.
- ganglioside GM1 + H2O <=> N-Acetyl-D-galactosaminyl-1,4-beta-N-acetylneuraminyl-2,3-alpha-D- galactosyl-1,4-beta-D-glucosylceramide + D-Galactose in the cytosol. D-Galactosyl-N-acetyl-D-galactosaminyl-(N-acetylneuraminyl)-D- galactosyl-D-glucosylceramide galactohydrolase, encoded by WP_004219316.1 or WP_004268776.1 or WP_004268361.1 or W7Y_RS00260 or WP_004268781.1 or WP_004268767.1 or W7Y_RS07515 or W7Y_RS07500 or W7Y_RS02380 or W7Y_RS02415 or W7Y_RS01340.

Genes: WP_004217914.1, W7Y_RS00320, WP_004218448.1, W7Y_RS00755, W7Y_RS00230, W7Y_RS00760, WP_004219316.1, WP_004268776.1, WP_004268361.1, W7Y_RS00260, WP_004268781.1, WP_004268767.1, W7Y_RS07515, W7Y_RS07500, W7Y_RS02380, W7Y_RS02415, W7Y_RS01340